Pantothenate and CoA biosynthesis - Bacillus sp. WR11
KEGG pathway bawr00770
Organism: Bacillus sp. WR11 (Prokaryotes > Bacteria > Bacilli > Bacillus)
Projected from a reference pathway through KEGG orthologs, so not all of it need apply to this organism.
Only part of this genome's gene assignments is listed here.
Class: Metabolism > Metabolism of cofactors and vitamins

Pantothenate biosynthesis, valine/L-aspartate => pantothenate (module M00119, partly present):
(1) L-Valine <=> 3-Methyl-2-oxobutanoic acid. L-Valine + 2-Oxoglutarate <=> 3-Methyl-2-oxobutanoic acid + L-Glutamate (R01214, EC 2.6.1.42). Catalysed by branched-chain amino acid aminotransferase: D9C22_20725.
(2) 3-Methyl-2-oxobutanoic acid => 2-Dehydropantoate. 5,10-Methylenetetrahydrofolate + 3-Methyl-2-oxobutanoic acid + H2O <=> Tetrahydrofolate + 2-Dehydropantoate (R01226, EC 2.1.2.11). Catalysed by 3-methyl-2-oxobutanoate hydroxymethyltransferase: panB (D9C22_11995).
(3) 2-Dehydropantoate <=> (R)-Pantoate. Reaction R02472.
(4) New starting compound: L-Aspartate => beta-Alanine. L-Aspartate <=> beta-Alanine + CO2 (R00489, EC 4.1.1.11). Catalysed by aspartate 1-decarboxylase: panD (D9C22_11985).
(5) (R)-Pantoate + beta-Alanine => Pantothenate. ATP + (R)-Pantoate + beta-Alanine <=> AMP + Diphosphate + Pantothenate (R02473, EC 6.3.2.1). Catalysed by pantoate--beta-alanine ligase: panC (D9C22_11990).

Further reactions:
- Pantothenate => D-4'-Phosphopantothenate. ATP + Pantothenate <=> ADP + D-4'-Phosphopantothenate (R03018, EC 2.7.1.33). Catalysed by type I pantothenate kinase: coaA (D9C22_12665).
- CoA + Apo-[acyl-carrier protein] => Acyl-carrier protein + Adenosine 3',5'-bisphosphate. CoA + Apo-[acyl-carrier protein] <=> Adenosine 3',5'-bisphosphate + Acyl-carrier protein (R01625, EC 2.7.8.7). Catalysed by holo-[acyl-carrier protein] synthase: acpS (D9C22_02590).
- Pyruvate => (S)-2-Acetolactate. (S)-2-Acetolactate + CO2 <=> 2 Pyruvate (R00226, EC 2.2.1.6). Catalysed by acetolactate synthase I/III small subunit: ilvN (D9C22_15140).
- (S)-2-Acetolactate => (R)-2,3-Dihydroxy-3-methylbutanoate. (R)-2,3-Dihydroxy-3-methylbutanoate + NADP+ <=> (S)-2-Acetolactate + NADPH + H+ (R04439, EC 1.1.1.86). Catalysed by ketol-acid reductoisomerase: ilvC (D9C22_15135).
- (R)-2,3-Dihydroxy-3-methylbutanoate => 3-Methyl-2-oxobutanoic acid. (R)-2,3-Dihydroxy-3-methylbutanoate <=> 3-Methyl-2-oxobutanoic acid + H2O (R04441, EC 4.2.1.9). Catalysed by dihydroxy-acid dehydratase: ilvD (D9C22_11685).
- Pantetheine => Pantetheine 4'-phosphate. ATP + Pantetheine <=> ADP + Pantetheine 4'-phosphate (R02971, EC 2.7.1.33). Catalysed by type I pantothenate kinase: coaA.
- N-((R)-Pantothenoyl)-L-cysteine => (R)-4'-Phosphopantothenoyl-L-cysteine. ATP + N-((R)-Pantothenoyl)-L-cysteine <=> ADP + (R)-4'-Phosphopantothenoyl-L-cysteine (R04391, EC 2.7.1.33). Catalysed by type I pantothenate kinase: coaA.

Modules complete in this genome:
- Valine/isoleucine biosynthesis, pyruvate => valine / 2-oxobutanoate => isoleucine (M00019)
- Coenzyme A biosynthesis, pantothenate => CoA (M00120)
